One subsystem of AGORA2 Enterococcus faecium E1050, a genome-scale metabolic model of Enterococcus faecium E1050, version 2.01: 12 reactions and 13 genes.

reaction | equation | compartment | EC | gene rule | PMID
D-Fructose 1-Phosphate D-Glyceraldehyde-3-Phosphate-Lyase | D-Fructose 1-phosphate ⇌ Dihydroxyacetone phosphate + D-Glyceraldehyde | cytosol | 4.1.2.13 | OGQ_RS05045 or OGQ_RS13110 | -
Rhamnulose-1-phosphate aldolase | L-Rhamnulose 1-phosphate ⇌ Dihydroxyacetone phosphate + (S)-lactaldehyde | cytosol | 4.1.2.19 | OGQ_RS04595 | -
Hexokinase (D-Mannose:ATP) | ATP + D-Mannose → ADP + proton + D-Mannose 6-phosphate | cytosol | 2.7.1.1, 2.7.1.7 | - | -
Mannose-6-Phosphate Isomerase | D-Mannose 6-phosphate ⇌ D-Fructose 6-phosphate | cytosol | 5.3.1.8 | OGQ_RS15900 or OGQ_RS13910 | -
D-Fructose-6-phosphate D-erythrose-4-phosphate-lyase | D-Fructose 6-phosphate + hydrogenphosphate → Acetyl phosphate + D-Erythrose 4-phosphate + Water | cytosol | 4.1.2.22 | OGQ_RS08225 | -
mannitol-1-phosphate 5-dehydrogenase | D-Mannitol 1-phosphate + Nicotinamide adenine dinucleotide ⇌ D-Fructose 6-phosphate + proton + Nicotinamide adenine dinucleotide - reduced | cytosol | 1.1.1.17 | OGQ_RS13870 or OGQ_RS11570 | -
sorbitol-6-phosphate dehydrogenase | Nicotinamide adenine dinucleotide + D-Sorbitol 6-phosphate ⇌ D-Fructose 6-phosphate + proton + Nicotinamide adenine dinucleotide - reduced | cytosol | 1.1.1.140 | OGQ_RS09115 | -
Phosphomannomutase | D-Mannose 1-phosphate ⇌ D-Mannose 6-phosphate | cytosol | 5.4.2.8 | OGQ_RS05740 | -
Hexokinase (D-Fructose:ATP) | ATP + D-Fructose → ADP + D-Fructose 6-phosphate + proton | cytosol | 2.7.1.1, 2.7.1.4 | - | -
Alpha-galactosidase (EC 3.2.1.22) | Water + mannotriose (beta-1,4) ⇌ D-Galactose + Melibiose | cytosol | 3.2.1.22 | OGQ_RS08545 | -
L-rhamnose isomerase | L-Rhamnose ⇌ L-Rhamnulose | cytosol | 5.3.1.14 | OGQ_RS04590 | -
rhamnulokinase | ATP + L-Rhamnulose → ADP + proton + L-Rhamnulose 1-phosphate | cytosol | 2.7.1.5 | OGQ_RS04585 | -

Genes: OGQ_RS08225, OGQ_RS05045, OGQ_RS13110, OGQ_RS13870, OGQ_RS11570, OGQ_RS15900, OGQ_RS13910, OGQ_RS08545, OGQ_RS05740, OGQ_RS04590, OGQ_RS04585, OGQ_RS04595, OGQ_RS09115

Subsystem: Fructose and mannose metabolism